# Cardiolipin Biosynthesis CL(8:0/i-17:0/a-25:0/a-25:0) (SMP0451180)

Organism: Homo sapiens
Category: Metabolite Pathway / Metabolic

## Description
Cardiolipin (CL) is an important component of the inner mitochondrial membrane where it constitutes about 20% of the total lipid composition. It is essential for the optimal function of numerous enzymes that are involved in mitochondrial energy metabolism (Wikipedia). Cardiolipin biosynthesis occurs mainly in the mitochondria, but there also exists an alternative synthesis route for CDP-diacylglycerol that takes place in the endoplasmic reticulum. This second route may supplement this pathway. All membrane-localized enzymes are coloured dark green in the image. First, dihydroxyacetone phosphate (or glycerone phosphate) from glycolysis is used by the cytosolic enzyme glycerol-3-phosphate dehydrogenase [NAD(+)] to synthesize sn-glycerol 3-phosphate. Second, the mitochondrial outer membrane enzyme glycerol-3-phosphate acyltransferase esterifies an acyl-group to the sn-1 position of sn-glycerol 3-phosphate to form 1-acyl-sn-glycerol 3-phosphate (lysophosphatidic acid or LPA). Third, the enzyme 1-acyl-sn-glycerol-3-phosphate acyltransferase converts LPA into phosphatidic acid (PA or 1,2-diacyl-sn-glycerol 3-phosphate) by esterifying an acyl-group to the sn-2 position of the glycerol backbone. PA is then transferred to the inner mitochondrial membrane to continue cardiolipin synthesis. Fourth, magnesium-dependent phosphatidate cytidylyltransferase catalyzes the conversion of PA into CDP-diacylglycerol. Fifth, CDP-diacylglycerol--glycerol-3-phosphate 3-phosphatidyltransferase synthesizes phosphatidylglycerophosphate (PGP). Sixth, phosphatidylglycerophosphatase and protein-tyrosine phosphatase dephosphorylates PGP to form phosphatidylglycerol (PG). Last, cardiolipin synthase catalyzes the synthesis of cardiolipin by transferring a phosphatidyl group from a second CDP-diacylglycerol to PG. It requires a divalent metal cation cofactor.

## Proteins
Glycerol-3-phosphate dehydrogenase [NAD(+)], cytoplasmic (GPD1, P21695); 1-Acyl-sn-glycerol-3-phosphate acyltransferase epsilon (AGPAT5, Q9NUQ2); Phosphatidate cytidylyltransferase 2 (CDS2, O95674); CDP-diacylglycerol--glycerol-3-phosphate 3-phosphatidyltransferase, mitochondrial (PGS1, Q32NB8); Phosphatidylglycerophosphatase and protein-tyrosine phosphatase 1 (PTPMT1, Q8WUK0); Cardiolipin synthase (CRLS1, Q9UJA2); Glycerol-3-phosphate acyltransferase

## Genes in the diagram
GPAM

## Metabolites
CDP-DG(a-25:0/a-25:0); Coenzyme A; Cytidine monophosphate; Cytidine triphosphate; Dihydroxyacetone phosphate; Glycerol 3-phosphate; Hydrogen Ion; Isoheptadecanoyl-CoA; LysoPA(8:0/0:0); NAD; NADH; Octanoyl-CoA; PA(8:0/i-17:0); PG(16:0/16:0); Phosphate; Pyrophosphate; Water

## Reactions among these elements
1. Dihydroxyacetone phosphate + NADH => Glycerol 3-phosphate + NAD; catalyst: Glycerol-3-phosphate dehydrogenase [NAD(+)], cytoplasmic (GPD1)
2. Octanoyl-CoA + Glycerol 3-phosphate => Coenzyme A + LysoPA(8:0/0:0); catalyst: Glycerol-3-phosphate acyltransferase (GPAM)
3. LysoPA(8:0/0:0) + Isoheptadecanoyl-CoA => Coenzyme A + PA(8:0/i-17:0); catalyst: 1-Acyl-sn-glycerol-3-phosphate acyltransferase epsilon

## References
PMID 16678169, PMID 21173190, PMID 22409430, PMID 18238778, PMID 16460752, PMID 24549054, PMID 7772607, PMID 14702039, PMID 17974005